# beta-Lactam resistance - Gordonia sp. JH63
KEGG pathway goj01501
Organism: Gordonia sp. JH63 (Prokaryotes > Bacteria > Actinomycetota > Gordonia)
Projected from a reference pathway through KEGG orthologs, so not all of it need apply to this organism.
Class: Human Diseases > Drug resistance: antimicrobial

Interactions and regulation (reference wiring, genes placed by orthology)
  GR168_20855 [nagZ] indirectly inhibits GR168_13230 [blaI].
  GR168_13230 [blaI] represses expression of GR168_02025 [penP].
  GR168_02025 [penP] inhibits beta-Lactam antibiotics.
  beta-Lactam antibiotics inhibits GR168_14515 [ftsI].
  beta-Lactam antibiotics activates GR168_13235 [blaR1].
  GR168_13235 [blaR1] inhibits GR168_13230 [blaI].

Genes
  GR168_20855: glycoside hydrolase family 3 protein [K01207; EC 3.2.1.52]
  GR168_13235: M48 family metalloprotease [K02172]
  GR168_13230: BlaI/MecI/CopY family transcriptional regulator [K02171]
  GR168_02025: serine hydrolase [K17836; EC 3.5.2.6]
  GR168_14515: cell division protein FtsI [K03587; EC 3.4.16.4]

Modules complete in this genome
  beta-Lactam resistance, Bla system (M00627)
